Bacillus_sp._bc15 (ranjanpornl/smetana_tests): Amino Acid Metabolism
Organism: Bacillus sp. bc15
12 reactions and 5 genes.
The model file names no subsystems; reactions are grouped by the subsystem or pathway that their identifiers have in BiGG, VMH, KEGG or MetaCyc, so a group may be only a fragment of its pathway.

reaction | equation | compartment | EC | gene rule | PMID
2-Acetolactate methylmutase | (S)-2-Acetolactate => 2-Oxo-3-hydroxyisovalerate | cytosol | - | BUA87_RS10580 | -
(R)-2,3-Dihydroxy-3-methylbutanoate:NADP+ oxidoreductase | (R)-2,3-Dihydroxy-3-methylbutanoate + NADP+ <=> 2-Oxo-3-hydroxyisovalerate + H+ + NADPH | cytosol | - | BUA87_RS10580 | -
2 methylbutanal dehydrogenase acid forming | 2 methylbutyraldehyde + H2O + NAD+ <=> 2 methyl butanoic acid + 2 H+ + NADH | cytosol | - | - | -
2 methylbutanoic acid transport H symport | 2 methyl butanoic acid [cytosol] + H+ [cytosol] <=> 2 methyl butanoic acid [extracellular space] + H+ [extracellular space] | several | - | - | -
Acetolactate synthase | (S)-2-Acetolactate + Thiamine diphosphate <=> Hydroxy ethyl Thiamin diphosphate + Pyruvate | cytosol | 2.2.1.6 | - | -
O3-Acetyl-L-serine acetate-lyase (adding hydrogen sulfide) | O-Acetyl-L-serine + Reduced thioredoxin + Thiosulfate => Acetate + L-Cysteine + Sulfite + Oxidized thioredoxin + H+ | cytosol | - | BUA87_RS00570 | -
Aspartate-semialdehyde dehydrogenase | 4-Phospho-L-aspartate + NADPH + H+ <=> L-Aspartate 4-semialdehyde + NADP+ + Phosphate | cytosol | - | - | -
L-Aspartate 2-oxoglutarate aminotransferase | L-Arogenate + Oxaloacetate <=> L-Aspartate + Prephenate + H+ | cytosol | - | BUA87_RS06285 | -
5-methyltetrahydropteroyltriglutamate methyltransferase | S-Adenosyl-L-homocysteine + H+ + 5 Methyltetrahydropteroyltri L glutamate C25H36N8O12 <=> S-Adenosyl-L-methionine + Tetrahydropteroyltri L glutamate C24H34N8O12 | cytosol | - | - | -
Ornithine transacetylase | N2-Acetyl-L-ornithine + L-Glutamate <=> N-Acetyl-L-glutamate + Ornithine | cytosol | 2.3.1.35 | BUA87_RS16800 | -
Ornithine carbamoyltransferase | Carbamoyl phosphate + Ornithine <=> L-Citrulline + H+ + Phosphate | cytosol | - | BUA87_RS24680 | -
Ornithine cyclodeaminase | Ornithine => Ammonium + L-Proline | cytosol | - | - | -